Inositol phosphate metabolism - Sphingomonas sp. MS122
KEGG pathway spms00562
Organism: Sphingomonas sp. MS122 (Prokaryotes > Bacteria > Alphaproteobacteria > Sphingomonas)
Genes are placed on KEGG's reference pathway by orthology. The organism may not use every step.
Only part of this genome's gene assignments is listed here.
Class: Metabolism > Carbohydrate metabolism

Reactions
* Glycerone phosphate => D-Glyceraldehyde 3-phosphate. D-Glyceraldehyde 3-phosphate <=> Glycerone phosphate (R01015, EC 5.3.1.1). Catalysed by triosephosphate isomerase (TIM): tpiA (ACO227_15845).
